UTP and CTP dephosphorylation I in an organism or community that the file does not name
Subsystem of HB (cumbof/muODE), a genome-scale metabolic model of an organism or community that the file does not name. It holds 3 reactions and 5 genes.

1. ATP phosphohydrolase (protein-secreting) (rxn00062_c0), EC 7.1.2.2
   H2O + ATP -> Phosphate + H+ + ADP  (cytosol)
   Genes: DS996841_1_611 or DS996845_1_37 or DS996842_1_305 or DS996843_1_55

2. UTP:ammonia ligase(ADP-forming) (rxn00410_c0), EC 6.3.4.2
   ATP + NH3 + UTP -> Phosphate + 2 H+ + ADP + CTP  (cytosol)
   Genes: DS996842_1_239

3. UTP:L-glutamine amido-ligase (ADP-forming) (rxn00412_c0), EC 6.3.4.2
   H2O + ATP + L-Glutamine + UTP -> Phosphate + 2 H+ + ADP + L-Glutamate + CTP  (cytosol)
   Genes: DS996842_1_239

Genes: DS996841_1_611, DS996845_1_37, DS996842_1_305, DS996843_1_55, DS996842_1_239